A KEGG organism pathway
Organism: Yersinia pestis El Dorado (Prokaryotes > Bacteria > Enterobacteria > Yersinia)
Projected from a reference pathway through KEGG orthologs, so not all of it need apply to this organism.

## Reaction sequence 1
(1) Acetyl-CoA <=> Acetyl phosphate. Acetyl-CoA + Orthophosphate <=> CoA + Acetyl phosphate (R00230, EC 2.3.1.8). Catalysed by phosphate acetyltransferase: pta (CH46_2550).
(2) Acetyl phosphate <=> Acetate. ATP + Acetate <=> ADP + Acetyl phosphate (R00315, EC 2.7.2.1). Catalysed by acetate kinase: ackA (CH46_2551).

## Further reactions
  Taurine => 5-L-Glutamyl-taurine. (5-L-Glutamyl)-peptide + Taurine <=> Peptide + 5-L-Glutamyl-taurine (R01687, EC 2.3.2.2). Catalysed by gamma-glutamyltranspeptidase / glutathione hydrolase: ggt (CH46_1905), CH46_1906.
  Taurine => Aminoacetaldehyde + Sulfite. Taurine + 2-Oxoglutarate + Oxygen <=> Sulfite + Aminoacetaldehyde + Succinate + CO2 (R05320, EC 1.14.11.17). Catalysed by taurine dioxygenase: tauD (CH46_731).

This pathway is Taurine and hypotaurine metabolism - Yersinia pestis El Dorado.
KEGG pathway ypl00430
Class: Metabolism > Metabolism of other amino acids

## Modules complete in this genome
  Phosphate acetyltransferase-acetate kinase pathway, acetyl-CoA => acetate (M00579)
